galactolipid synthesis, prokaryotic pathway in Arabidopsis thaliana
Subsystem of ArabidopsisCoreModel (emilpaulitz/PCM), a genome-scale metabolic model of Arabidopsis thaliana. It holds 38 reactions and 10 genes.

- UDP-alpha-D-galactose [chloroplast] + [GL0201] DG(16:0/16:0) [chloroplastMembrane] -> H+ [chloroplast] + Uridine diphosphate [chloroplast] + [GL0501] MGDG(16:0/16:0) [chloroplastMembrane]. monogalactosyldiacylglycerol synthase (EC 2.4.1.46), encoded by MGDC [At2g11810] or MGD1 [At4g31780] or MGD2 [At5g20410]. KEGG R02691.
- 2 H+ [chloroplast] + O2 [chloroplast] + 2 Reduced ferredoxin [chloroplast] + [GL0501] MGDG(16:0/16:0) [chloroplastMembrane] -> 2 H2O [chloroplast] + 2 Oxidized ferredoxin [chloroplast] + [GL0501] MGDG(16:0/16:1(7Z)) [chloroplastMembrane]. palmitoyl-(glycerolipid) 7-desaturase (EC 1.14.19.42), encoded by FAD5 [At3g15850] or AT3G15870 [At3g15870].
- 2 H+ [chloroplast] + O2 [chloroplast] + 2 Reduced ferredoxin [chloroplast] + [GL0501] MGDG(16:0/16:1(7Z)) [chloroplastMembrane] -> 2 H2O [chloroplast] + 2 Oxidized ferredoxin [chloroplast] + [GL0501] MGDG(16:1(7Z)/16:1(7Z)) [chloroplastMembrane]. palmitoyl-(glycerolipid) 7-desaturase (EC 1.14.19.42), encoded by FAD5 [At3g15850] or AT3G15870 [At3g15870].
- 2 H+ [chloroplast] + O2 [chloroplast] + 2 Reduced ferredoxin [chloroplast] + [GL0501] MGDG(16:1(7Z)/16:1(7Z)) [chloroplastMembrane] -> 2 H2O [chloroplast] + 2 Oxidized ferredoxin [chloroplast] + [GL0501] MGDG(16:1(7Z)/16:2(7Z,10Z)) [chloroplastMembrane]. omega-6 fatty acid desaturase, chloroplastic (EC 1.14.19.23), encoded by FAD6 [At4g30950].
- 2 H+ [chloroplast] + O2 [chloroplast] + 2 Reduced ferredoxin [chloroplast] + [GL0501] MGDG(16:1(7Z)/16:2(7Z,10Z)) [chloroplastMembrane] -> 2 H2O [chloroplast] + 2 Oxidized ferredoxin [chloroplast] + [GL0501] MGDG(16:2(7Z,10Z)/16:2(7Z,10Z)) [chloroplastMembrane]. omega-6 fatty acid desaturase, chloroplastic (EC 1.14.19.23), encoded by FAD6 [At4g30950].
- 2 H+ [chloroplast] + O2 [chloroplast] + 2 Reduced ferredoxin [chloroplast] + [GL0501] MGDG(16:2(7Z,10Z)/16:2(7Z,10Z)) [chloroplastMembrane] -> 2 H2O [chloroplast] + 2 Oxidized ferredoxin [chloroplast] + [GL0501] MGDG(16:2(7Z,10Z)/16:3(7Z,10Z,13Z)) [chloroplastMembrane]. sn-2 acyl-lipid omega-3 desaturase, chloroplastic (EC 1.14.19.35), encoded by FAD7 [At3g11170] or FAD8 [At5g05580].
- UDP-alpha-D-galactose [chloroplast] + [GL0501] MGDG(16:2(7Z,10Z)/16:3(7Z,10Z,13Z)) [chloroplastMembrane] -> H+ [chloroplast] + Uridine diphosphate [chloroplast] + [GL0501] DGDG(16:2(7Z,10Z)/16:3(7Z,10Z,13Z)) [chloroplastMembrane]. digalactosyldiacylglycerol synthase (EC 2.4.1.241), encoded by DGD1 [At3g11670] or DGD2 [At4g00550]. KEGG R04469.
- UDP-alpha-D-galactose [chloroplast] + [GL0501] MGDG(16:2(7Z,10Z)/16:2(7Z,10Z)) [chloroplastMembrane] -> H+ [chloroplast] + Uridine diphosphate [chloroplast] + [GL0501] DGDG(16:2(7Z,10Z)/16:2(7Z,10Z)) [chloroplastMembrane]. digalactosyldiacylglycerol synthase (EC 2.4.1.241), encoded by DGD1 [At3g11670] or DGD2 [At4g00550]. KEGG R04469.
- 2 H+ [chloroplast] + O2 [chloroplast] + 2 Reduced ferredoxin [chloroplast] + [GL0501] DGDG(16:2(7Z,10Z)/16:2(7Z,10Z)) [chloroplastMembrane] -> 2 H2O [chloroplast] + 2 Oxidized ferredoxin [chloroplast] + [GL0501] DGDG(16:2(7Z,10Z)/16:3(7Z,10Z,13Z)) [chloroplastMembrane]. sn-2 acyl-lipid omega-3 desaturase, chloroplastic (EC 1.14.19.35), encoded by FAD7 [At3g11170] or FAD8 [At5g05580].
- UDP-alpha-D-galactose [chloroplast] + [GL0501] MGDG(16:1(7Z)/16:2(7Z,10Z)) [chloroplastMembrane] -> H+ [chloroplast] + Uridine diphosphate [chloroplast] + [GL0501] DGDG(16:1(7Z)_16:2(7Z,10Z)) [chloroplastMembrane]. digalactosyldiacylglycerol synthase (EC 2.4.1.241), encoded by DGD1 [At3g11670] or DGD2 [At4g00550]. KEGG R04469.
- 2 H+ [chloroplast] + O2 [chloroplast] + 2 Reduced ferredoxin [chloroplast] + [GL0501] DGDG(16:1(7Z)_16:2(7Z,10Z)) [chloroplastMembrane] -> 2 H2O [chloroplast] + 2 Oxidized ferredoxin [chloroplast] + [GL0501] DGDG(16:2(7Z,10Z)/16:2(7Z,10Z)) [chloroplastMembrane]. omega-6 fatty acid desaturase, chloroplastic (EC 1.14.19.23), encoded by FAD6 [At4g30950].
- UDP-alpha-D-galactose [chloroplast] + [GL0501] MGDG(16:1(7Z)/16:1(7Z)) [chloroplastMembrane] -> H+ [chloroplast] + Uridine diphosphate [chloroplast] + [GL0501] DGDG(16:1(7Z)/16:1(7Z)) [chloroplastMembrane]. digalactosyldiacylglycerol synthase (EC 2.4.1.241), encoded by DGD1 [At3g11670] or DGD2 [At4g00550]. KEGG R04469.
- 2 H+ [chloroplast] + O2 [chloroplast] + 2 Reduced ferredoxin [chloroplast] + [GL0501] DGDG(16:1(7Z)/16:1(7Z)) [chloroplastMembrane] -> 2 H2O [chloroplast] + 2 Oxidized ferredoxin [chloroplast] + [GL0501] DGDG(16:1(7Z)_16:2(7Z,10Z)) [chloroplastMembrane]. omega-6 fatty acid desaturase, chloroplastic (EC 1.14.19.23), encoded by FAD6 [At4g30950].
- 2 H+ [chloroplast] + O2 [chloroplast] + 2 Reduced ferredoxin [chloroplast] + [GL0501] MGDG(16:0/16:1(7Z)) [chloroplastMembrane] -> 2 H2O [chloroplast] + 2 Oxidized ferredoxin [chloroplast] + [GL0501] MGDG(16:0/16:2(7Z,10Z)) [chloroplastMembrane]. omega-6 fatty acid desaturase, chloroplastic (EC 1.14.19.23), encoded by FAD6 [At4g30950].
- 2 H+ [chloroplast] + O2 [chloroplast] + 2 Reduced ferredoxin [chloroplast] + [GL0501] MGDG(16:0/16:2(7Z,10Z)) [chloroplastMembrane] -> 2 H2O [chloroplast] + 2 Oxidized ferredoxin [chloroplast] + [GL0501] MGDG(16:0/16:3(7Z,10Z,13Z)) [chloroplastMembrane]. sn-2 acyl-lipid omega-3 desaturase, chloroplastic (EC 1.14.19.35), encoded by FAD7 [At3g11170] or FAD8 [At5g05580].
- UDP-alpha-D-galactose [chloroplast] + [GL0501] MGDG(16:0/16:1(7Z)) [chloroplastMembrane] -> H+ [chloroplast] + Uridine diphosphate [chloroplast] + [GL0501] DGDG(16:0_16:1(7Z)) [chloroplastMembrane]. digalactosyldiacylglycerol synthase (EC 2.4.1.241), encoded by DGD1 [At3g11670] or DGD2 [At4g00550]. KEGG R04469.
- UDP-alpha-D-galactose [chloroplast] + [GL0501] MGDG(16:0/16:0) [chloroplastMembrane] -> H+ [chloroplast] + Uridine diphosphate [chloroplast] + [GL0501] DGDG(16:0/16:0) [chloroplastMembrane]. digalactosyldiacylglycerol synthase (EC 2.4.1.241), encoded by DGD1 [At3g11670] or DGD2 [At4g00550]. KEGG R04469.
- UDP-alpha-D-galactose [chloroplast] + [GL0201] DG(18:1(9Z)/16:0), prokaryotic [chloroplastMembrane] -> H+ [chloroplast] + Uridine diphosphate [chloroplast] + [GL0501] MGDG(18:1(9Z)/16:0), prokaryotic [chloroplastMembrane]. monogalactosyldiacylglycerol synthase (EC 2.4.1.46), encoded by MGDC [At2g11810] or MGD1 [At4g31780] or MGD2 [At5g20410]. KEGG R02691.
- 2 H+ [chloroplast] + O2 [chloroplast] + 2 Reduced ferredoxin [chloroplast] + [GL0501] MGDG(18:1(9Z)/16:0), prokaryotic [chloroplastMembrane] -> 2 H2O [chloroplast] + 2 Oxidized ferredoxin [chloroplast] + [GL0501] MGDG(18:1(9Z)/16:1(7Z)), prokaryotic [chloroplastMembrane]. palmitoyl-(glycerolipid) 7-desaturase (EC 1.14.19.42), encoded by FAD5 [At3g15850] or AT3G15870 [At3g15870].
- 2 H+ [chloroplast] + O2 [chloroplast] + 2 Reduced ferredoxin [chloroplast] + [GL0501] MGDG(18:1(9Z)/16:1(7Z)), prokaryotic [chloroplastMembrane] -> 2 H2O [chloroplast] + 2 Oxidized ferredoxin [chloroplast] + [GL0501] MGDG(18:2(9Z,12Z)/16:1(7Z)), prokaryotic [chloroplastMembrane]. omega-6 fatty acid desaturase, chloroplastic (EC 1.14.19.23), encoded by FAD6 [At4g30950].
- 2 H+ [chloroplast] + O2 [chloroplast] + 2 Reduced ferredoxin [chloroplast] + [GL0501] MGDG(18:2(9Z,12Z)/16:1(7Z)), prokaryotic [chloroplastMembrane] -> 2 H2O [chloroplast] + 2 Oxidized ferredoxin [chloroplast] + [GL0501] MGDG(18:2(9Z,12Z)/16:2(7Z,10Z)), prokaryotic [chloroplastMembrane]. omega-6 fatty acid desaturase, chloroplastic (EC 1.14.19.23), encoded by FAD6 [At4g30950].
- 2 H+ [chloroplast] + O2 [chloroplast] + 2 Reduced ferredoxin [chloroplast] + [GL0501] MGDG(18:2(9Z,12Z)/16:2(7Z,10Z)), prokaryotic [chloroplastMembrane] -> 2 H2O [chloroplast] + 2 Oxidized ferredoxin [chloroplast] + [GL0501] MGDG(18:2(9Z,12Z)/16:3(7Z,10Z,13Z)), prokaryotic [chloroplastMembrane]. sn-2 acyl-lipid omega-3 desaturase, chloroplastic (EC 1.14.19.35), encoded by FAD7 [At3g11170] or FAD8 [At5g05580].
- 2 H+ [chloroplast] + O2 [chloroplast] + 2 Reduced ferredoxin [chloroplast] + [GL0501] MGDG(18:2(9Z,12Z)/16:3(7Z,10Z,13Z)), prokaryotic [chloroplastMembrane] -> 2 H2O [chloroplast] + 2 Oxidized ferredoxin [chloroplast] + [GL0501] MGDG(18:3(9Z,12Z,15Z)/16:3(7Z,10Z,13Z)), prokaryotic [chloroplastMembrane]. sn-2 acyl-lipid omega-3 desaturase, chloroplastic (EC 1.14.19.35), encoded by FAD7 [At3g11170] or FAD8 [At5g05580].
- UDP-alpha-D-galactose [chloroplast] + [GL0501] MGDG(18:3(9Z,12Z,15Z)/16:3(7Z,10Z,13Z)), prokaryotic [chloroplastMembrane] -> H+ [chloroplast] + Uridine diphosphate [chloroplast] + [GL0501] DGDG(18:3(9Z,12Z,15Z)/16:3(7Z,10Z,13Z)), prokaryotic [chloroplastMembrane]. digalactosyldiacylglycerol synthase (EC 2.4.1.241), encoded by DGD1 [At3g11670] or DGD2 [At4g00550]. KEGG R04469.
- UDP-alpha-D-galactose [chloroplast] + [GL0501] MGDG(18:2(9Z,12Z)/16:3(7Z,10Z,13Z)), prokaryotic [chloroplastMembrane] -> H+ [chloroplast] + Uridine diphosphate [chloroplast] + [GL0501] DGDG(18:2(9Z,12Z)/16:3(7Z,10Z,13Z)), prokaryotic [chloroplastMembrane]. digalactosyldiacylglycerol synthase (EC 2.4.1.241), encoded by DGD1 [At3g11670] or DGD2 [At4g00550]. KEGG R04469.
- 2 H+ [chloroplast] + O2 [chloroplast] + 2 Reduced ferredoxin [chloroplast] + [GL0501] DGDG(18:2(9Z,12Z)/16:3(7Z,10Z,13Z)), prokaryotic [chloroplastMembrane] -> 2 H2O [chloroplast] + 2 Oxidized ferredoxin [chloroplast] + [GL0501] DGDG(18:3(9Z,12Z,15Z)/16:3(7Z,10Z,13Z)), prokaryotic [chloroplastMembrane]. sn-2 acyl-lipid omega-3 desaturase, chloroplastic (EC 1.14.19.35), encoded by FAD7 [At3g11170] or FAD8 [At5g05580].
- 2 H+ [chloroplast] + O2 [chloroplast] + 2 Reduced ferredoxin [chloroplast] + [GL0501] MGDG(18:2(9Z,12Z)/16:2(7Z,10Z)), prokaryotic [chloroplastMembrane] -> 2 H2O [chloroplast] + 2 Oxidized ferredoxin [chloroplast] + [GL0501] MGDG(18:3(9Z,12Z,15Z)/16:2(7Z,10Z)), prokaryotic [chloroplastMembrane]. sn-2 acyl-lipid omega-3 desaturase, chloroplastic (EC 1.14.19.35), encoded by FAD7 [At3g11170] or FAD8 [At5g05580].
- 2 H+ [chloroplast] + O2 [chloroplast] + 2 Reduced ferredoxin [chloroplast] + [GL0501] MGDG(18:3(9Z,12Z,15Z)/16:2(7Z,10Z)), prokaryotic [chloroplastMembrane] -> 2 H2O [chloroplast] + 2 Oxidized ferredoxin [chloroplast] + [GL0501] MGDG(18:3(9Z,12Z,15Z)/16:3(7Z,10Z,13Z)), prokaryotic [chloroplastMembrane]. sn-2 acyl-lipid omega-3 desaturase, chloroplastic (EC 1.14.19.35), encoded by FAD7 [At3g11170] or FAD8 [At5g05580].
- UDP-alpha-D-galactose [chloroplast] + [GL0501] MGDG(18:2(9Z,12Z)/16:2(7Z,10Z)), prokaryotic [chloroplastMembrane] -> H+ [chloroplast] + Uridine diphosphate [chloroplast] + [GL0501] DGDG(18:2(9Z,12Z)/16:2(7Z,10Z)), prokaryotic [chloroplastMembrane]. digalactosyldiacylglycerol synthase (EC 2.4.1.241), encoded by DGD1 [At3g11670] or DGD2 [At4g00550]. KEGG R04469.
- 2 H+ [chloroplast] + O2 [chloroplast] + 2 Reduced ferredoxin [chloroplast] + [GL0501] DGDG(18:2(9Z,12Z)/16:2(7Z,10Z)), prokaryotic [chloroplastMembrane] -> 2 H2O [chloroplast] + 2 Oxidized ferredoxin [chloroplast] + [GL0501] DGDG(18:3(9Z,12Z,15Z)/16:2(7Z,10Z)), prokaryotic [chloroplastMembrane]. sn-2 acyl-lipid omega-3 desaturase, chloroplastic (EC 1.14.19.35), encoded by FAD7 [At3g11170] or FAD8 [At5g05580].
- UDP-alpha-D-galactose [chloroplast] + [GL0501] MGDG(18:2(9Z,12Z)/16:1(7Z)), prokaryotic [chloroplastMembrane] -> H+ [chloroplast] + Uridine diphosphate [chloroplast] + [GL0501] DGDG(18:2(9Z,12Z)/16:1(7Z)), prokaryotic [chloroplastMembrane]. digalactosyldiacylglycerol synthase (EC 2.4.1.241), encoded by DGD1 [At3g11670] or DGD2 [At4g00550]. KEGG R04469.
- 2 H+ [chloroplast] + O2 [chloroplast] + 2 Reduced ferredoxin [chloroplast] + [GL0501] MGDG(18:1(9Z)/16:1(7Z)), prokaryotic [chloroplastMembrane] -> 2 H2O [chloroplast] + 2 Oxidized ferredoxin [chloroplast] + [GL0501] MGDG(18:1(9Z)/16:2(7Z,10Z)), prokaryotic [chloroplastMembrane]. omega-6 fatty acid desaturase, chloroplastic (EC 1.14.19.23), encoded by FAD6 [At4g30950].
- 2 H+ [chloroplast] + O2 [chloroplast] + 2 Reduced ferredoxin [chloroplast] + [GL0501] MGDG(18:1(9Z)/16:2(7Z,10Z)), prokaryotic [chloroplastMembrane] -> 2 H2O [chloroplast] + 2 Oxidized ferredoxin [chloroplast] + [GL0501] MGDG(18:2(9Z,12Z)/16:2(7Z,10Z)), prokaryotic [chloroplastMembrane]. omega-6 fatty acid desaturase, chloroplastic (EC 1.14.19.23), encoded by FAD6 [At4g30950].
- UDP-alpha-D-galactose [chloroplast] + [GL0501] MGDG(18:1(9Z)/16:1(7Z)), prokaryotic [chloroplastMembrane] -> H+ [chloroplast] + Uridine diphosphate [chloroplast] + [GL0501] DGDG(18:1(9Z)/16:1(7Z)), prokaryotic [chloroplastMembrane]. digalactosyldiacylglycerol synthase (EC 2.4.1.241), encoded by DGD1 [At3g11670] or DGD2 [At4g00550]. KEGG R04469.
- UDP-alpha-D-galactose [chloroplast] + [GL0501] MGDG(18:1(9Z)/16:0), prokaryotic [chloroplastMembrane] -> H+ [chloroplast] + Uridine diphosphate [chloroplast] + [GL0501] DGDG(18:1(9Z)/16:0), prokaryotic [chloroplastMembrane]. digalactosyldiacylglycerol synthase (EC 2.4.1.241), encoded by DGD1 [At3g11670] or DGD2 [At4g00550]. KEGG R04469.
- 2 H+ [chloroplast] + O2 [chloroplast] + 2 Reduced ferredoxin [chloroplast] + [GL0501] DGDG(18:1(9Z)/16:0), prokaryotic [chloroplastMembrane] -> 2 H2O [chloroplast] + 2 Oxidized ferredoxin [chloroplast] + [GL0501] DGDG(18:2(9Z,12Z)/16:0), prokaryotic [chloroplastMembrane]. omega-6 fatty acid desaturase, chloroplastic (EC 1.14.19.23), encoded by FAD6 [At4g30950].
- 2 H+ [chloroplast] + O2 [chloroplast] + 2 Reduced ferredoxin [chloroplast] + [GL0501] DGDG(18:2(9Z,12Z)/16:0), prokaryotic [chloroplastMembrane] -> 2 H2O [chloroplast] + 2 Oxidized ferredoxin [chloroplast] + [GL0501] DGDG(18:3(9Z,12Z,15Z)/16:0), prokaryotic [chloroplastMembrane]. sn-2 acyl-lipid omega-3 desaturase, chloroplastic (EC 1.14.19.35), encoded by FAD7 [At3g11170] or FAD8 [At5g05580].
- 2 H+ [chloroplast] + O2 [chloroplast] + 2 Reduced ferredoxin [chloroplast] + [GL0501] DGDG(18:1(9Z)/16:2(7Z,10Z)), prokaryotic [chloroplastMembrane] -> 2 H2O [chloroplast] + 2 Oxidized ferredoxin [chloroplast] + [GL0501] DGDG(18:2(9Z,12Z)/16:2(7Z,10Z)), prokaryotic [chloroplastMembrane]. omega-6 fatty acid desaturase, chloroplastic (EC 1.14.19.23), encoded by FAD6 [At4g30950].